test_model (matthiaskoenig/cy2fluxviz): Pyruvate Metabolism
Organism: Escherichia coli str. K-12 substr. MG1655
9 reactions and 36 genes.

- ATP + Acetate ⇌ ADP + Acetyl phosphate in the cytoplasm. acetate kinase (EC 2.7.2.1, 2.7.2.15), encoded by (ackA) or (tdcD) or (purT).
- Phosphate + Acetyl-CoA ⇌ Coenzyme A + Acetyl phosphate in the cytoplasm. phosphotransacetylase (EC 2.3.1.8), encoded by (pta) or (eutD).
- ATP + Acetate + Coenzyme A → AMP + Diphosphate + Acetyl-CoA in the cytoplasm. acetyl-CoA synthetase (EC 6.2.1.1), encoded by acs.
- Nicotinamide adenine dinucleotide + Coenzyme A + Acetaldehyde ⇌ H+ + Nicotinamide adenine dinucleotide - reduced + Acetyl-CoA in the cytoplasm. acetaldehyde dehydrogenase (acetylating) (EC 1.2.1.10), encoded by (mhpF) or (adhE).
- Nicotinamide adenine dinucleotide + Ethanol ⇌ H+ + Nicotinamide adenine dinucleotide - reduced + Acetaldehyde in the cytoplasm. alcohol dehydrogenase (ethanol) (EC 1.1.1.1, 1.1.1.71), encoded by (frmA) or (adhE) or (adhP).
- Nicotinamide adenine dinucleotide + D-Lactate ⇌ H+ + Nicotinamide adenine dinucleotide - reduced + Pyruvate in the cytoplasm. D-lactate dehydrogenase (EC 1.1.1.28), encoded by (dld) or (ldhA).
- Coenzyme A + Pyruvate → Acetyl-CoA + Formate in the cytoplasm. pyruvate formate lyase (EC 2.3.1.54), encoded by (pflD and pflC) or (grcA) and (pflA and pflB) or (pflA and tdcE) or (pflA and pflB). Closed in the default model.
- H+ + Formate → CO2 + H2 in the cytoplasm. Formate-hydrogen lyase, encoded by (hyfB and hyfG and hyfH and hyfD and hyfJ and hyfI and hyfC and hyfF and hyfA and hyfE) and (fdhF) or (fdhF) and (hycE and hycC and hycB and hycD and hycF and hycG). Closed in the default model.
- H+ + Oxaloacetate → CO2 + Pyruvate in the cytoplasm. oxaloacetate decarboxylase (EC 1.1.1.38, 1.1.1.40, 4.1.1.3), encoded by eda.